AGORA 1.03 Finegoldia magna ATCC 29328: Valine, leucine, and isoleucine metabolism
Organism: Finegoldia magna ATCC 29328
9 reactions and 3 genes.

reaction | equation | compartment | EC | gene rule | PMID
3 hydroxyisobutyrate dehydrogenase | 3-hydroxy-2-methylpropanoate + NAD+ => 2-methyl-3-oxopropanoate + H+ + NADH | cytosol | - | g.927.peg.1758 | -
Isoleucine Transaminase | 2-Oxoglutarate + L-isoleucine <=> 3-methyl-2-oxopentanoate + L-glutamate(1-) | cytosol | 2.6.1.42 | 334413.6.peg.1341 | -
2-oxoisovalerate dehydrogenase (acylating; 3-methyl-2-oxopentanoate) | 3-methyl-2-oxopentanoate + CoA + NAD+ => 2-methylbutanoyl-CoA(4-) + CO2 + NADH | cytosol | 1.2.1, 1.2.1.25 | unknown gene | -
(S)-2-methylbutanoyl-CoA:oxygen 2,3-oxidoreductase | 2 2-methylbutanoyl-CoA(4-) + O2 => 2 2-methylcrotonoyl-CoA(4-) + 2 H2O | cytosol | 1.3.99.2 | g.927.peg.1570 | -
Leucine Transaminase | 2-Oxoglutarate + L-leucine <=> 4-methyl-2-oxopentanoate + L-glutamate(1-) | cytosol | 2.6.1.42, 2.6.1.6, 2.6.1.67 | 334413.6.peg.1341 | -
2-oxoisovalerate dehydrogenase (acylating; 4-methyl-2-oxopentaoate) | 4-methyl-2-oxopentanoate + CoA + NAD+ <=> CO2 + Isovaleryl-CoA + NADH | cytosol | 1.2.1, 1.2.1.25 | unknown gene | -
Valine Transaminase | 2-Oxoglutarate + L-valine <=> 3-methyl-2-oxobutanoate + L-glutamate(1-) | cytosol | 2.6.1.42, 2.6.1.6 | 334413.6.peg.1341 | -
2-oxoisovalerate dehydrogenase (acylating; 3-methyl-2-oxobutanoate) | 3-methyl-2-oxobutanoate + CoA + NAD+ => CO2 + isobutyryl-CoA(4-) + NADH | cytosol | 1.2.1.25 | - | -
acyl-CoA dehydrogenase (Isobutiryl-CoA) | 2 isobutyryl-CoA(4-) + O2 => 2 2-Methylprop-2-enoyl-CoA + 2 H2O | cytosol | 1.3.99.2 | g.927.peg.1570 | -

Genes: g.927.peg.1570, g.927.peg.1758, 334413.6.peg.1341